Pathway: Biosynthesis of cofactors - Nocardia tengchongensis (part 2 of 2)
KEGG pathway ntc01240
Organism: Nocardia tengchongensis (Prokaryotes > Bacteria > Actinomycetota > Nocardia)
Genes are placed on KEGG's reference pathway by orthology. The organism may not use every step.

Pimeloyl-ACP biosynthesis, BioC-BioH pathway, malonyl-ACP => pimeloyl-ACP (module M00572, partly present):
4. 3-Hydroxyglutaryl-[acp] methyl ester => Enoylglutaryl-[acp] methyl ester. 3-Hydroxyglutaryl-[acp] methyl ester <=> Enoylglutaryl-[acp] methyl ester + H2O (R10117, EC 4.2.1.59). Catalysed by 3-hydroxyacyl-[acyl-carrier-protein] dehydratase: KHQ06_14575, KHQ06_14585.
5. Enoylglutaryl-[acp] methyl ester => Glutaryl-[acp] methyl ester. Reaction R10118. No gene is listed for this step.
6. Glutaryl-[acp] methyl ester => 3-Ketopimeloyl-[acp] methyl ester. Glutaryl-[acp] methyl ester + Malonyl-[acyl-carrier protein] <=> 3-Ketopimeloyl-[acp] methyl ester + CO2 + Acyl-carrier protein (R10119, EC 2.3.1.179). Catalysed by 3-oxoacyl-[acyl-carrier-protein] synthase II: KHQ06_14565, KHQ06_14570, KHQ06_14580, KHQ06_18585.
7. 3-Ketopimeloyl-[acp] methyl ester => 3-Hydroxypimeloyl-[acp] methyl ester. 3-Ketopimeloyl-[acp] methyl ester + NADPH + H+ <=> 3-Hydroxypimeloyl-[acp] methyl ester + NADP+ (R10120, EC 1.1.1.100). Catalysed by 3-oxoacyl-[acyl-carrier protein] reductase: KHQ06_03570, KHQ06_04790, KHQ06_14590, fabG, KHQ06_20680, KHQ06_21775.
8. 3-Hydroxypimeloyl-[acp] methyl ester => Enoylpimeloyl-[acp] methyl ester. 3-Hydroxypimeloyl-[acp] methyl ester <=> Enoylpimeloyl-[acp] methyl ester + H2O (R10121, EC 4.2.1.59). Catalysed by 3-hydroxyacyl-[acyl-carrier-protein] dehydratase: KHQ06_14575, KHQ06_14585.
9. Enoylpimeloyl-[acp] methyl ester => Pimeloyl-[acyl-carrier protein] methyl ester. Reaction R10122. No gene is listed for this step.
10. Pimeloyl-[acyl-carrier protein] methyl ester => Pimeloyl-[acyl-carrier protein]. Reaction R09725. No gene is listed for this step.

Siroheme biosynthesis, glutamyl-tRNA => siroheme (module M00846, partly present):
1. L-Glutamyl-tRNA(Glu) => (S)-4-Amino-5-oxopentanoate. Reaction R04109 (KHQ06_09145), as in step 2 of module M00121.
2. (S)-4-Amino-5-oxopentanoate => 5-Aminolevulinate. Reaction R02272 (hemL, KHQ06_20940), as in step 3 of module M00121.
3. 5-Aminolevulinate => Porphobilinogen. Reaction R00036. No gene is listed for this step.
4. Porphobilinogen => Hydroxymethylbilane. Reaction R00084 (hemC), as in step 5 of module M00121.
5. Hydroxymethylbilane => Uroporphyrinogen III. Reaction R03165. No gene is listed for this step.
6. Uroporphyrinogen III => Precorrin 2. Reaction R03194 (cobA), as in step 1 of module M00925.
7. Precorrin 2 => Sirohydrochlorin. Precorrin 2 + NAD+ <=> Sirohydrochlorin + NADH + H+ (R03947, EC 1.3.1.76). Catalysed by uroporphyrin-III C-methyltransferase / precorrin-2 dehydrogenase / sirohydrochlorin ferrochelatase: cobA.
8. Sirohydrochlorin => Siroheme. Siroheme + 2 H+ <=> Fe2+ + Sirohydrochlorin (R02864, EC 4.99.1.4). Catalysed by uroporphyrin-III C-methyltransferase / precorrin-2 dehydrogenase / sirohydrochlorin ferrochelatase: cobA.

Heme biosynthesis, bacteria, glutamyl-tRNA => coproporphyrin III => heme (module M00926, partly present):
1. L-Glutamyl-tRNA(Glu) => (S)-4-Amino-5-oxopentanoate. Reaction R04109 (KHQ06_09145), as in step 2 of module M00121.
2. (S)-4-Amino-5-oxopentanoate => 5-Aminolevulinate. Reaction R02272 (hemL, KHQ06_20940), as in step 3 of module M00121.
3. 5-Aminolevulinate => Porphobilinogen. Reaction R00036. No gene is listed for this step.
4. Porphobilinogen => Hydroxymethylbilane. Reaction R00084 (hemC), as in step 5 of module M00121.
5. Hydroxymethylbilane => Uroporphyrinogen III. Reaction R03165. No gene is listed for this step.
6. Uroporphyrinogen III => Coproporphyrinogen III. Reaction R03197 (hemE), as in step 7 of module M00121.
7. Coproporphyrinogen III => Coproporphyrin III. Coproporphyrinogen III + 3 Oxygen <=> Coproporphyrin III + 3 Hydrogen peroxide (R04178, EC 1.3.3.15). Catalysed by protoporphyrinogen/coproporphyrinogen III oxidase: KHQ06_30385.
8. Coproporphyrin III => Fe-coproporphyrin III. Reaction R11329. No gene is listed for this step.
9. Fe-coproporphyrin III => Heme. Fe-coproporphyrin III + 2 Hydrogen peroxide <=> Heme + 2 CO2 + 4 H2O (R11522, EC 1.3.98.5). Catalysed by hydrogen peroxide-dependent heme synthase: KHQ06_30370.

Thiamine biosynthesis, prokaryotes, AIR (+ DXP/glycine) => TMP/TPP (module M00895, partly present):
1. Sulfur-carrier protein => Adenylyl-[sulfur-carrier protein]. Reaction R07459. No gene is listed for this step.
2. Adenylyl-[sulfur-carrier protein] => Thiocarboxy-[sulfur-carrier protein]. Reaction R07461. No gene is listed for this step.
3. New starting compound: Glycine => Iminoglycine. Glycine + Oxygen <=> Iminoglycine + Hydrogen peroxide (R07463, EC 1.4.3.19). Catalysed by glycine oxidase: thiO (KHQ06_04230).
4. 1-Deoxy-D-xylulose 5-phosphate + Iminoglycine + Thiocarboxy-[sulfur-carrier protein] => 2-[(2R,5Z)-2-Carboxy-4-methylthiazol-5(2H)-ylidene]ethyl phosphate. 1-Deoxy-D-xylulose 5-phosphate + Iminoglycine + Thiocarboxy-[sulfur-carrier protein] <=> 2-[(2R,5Z)-2-Carboxy-4-methylthiazol-5(2H)-ylidene]ethyl phosphate + Sulfur-carrier protein + 2 H2O (R10247, EC 2.8.1.10). Catalysed by thiazole synthase: KHQ06_04220.
5. 2-[(2R,5Z)-2-Carboxy-4-methylthiazol-5(2H)-ylidene]ethyl phosphate => 2-(2-Carboxy-4-methylthiazol-5-yl)ethyl phosphate. Reaction R09977. No gene is listed for this step.
6. New starting compound: Aminoimidazole ribotide => 4-Amino-2-methyl-5-(phosphooxymethyl)pyrimidine. Aminoimidazole ribotide + S-Adenosyl-L-methionine <=> 4-Amino-2-methyl-5-(phosphooxymethyl)pyrimidine + 5'-Deoxyadenosine + L-Methionine + Formate + CO (R03472, EC 4.1.99.17). Catalysed by phosphomethylpyrimidine synthase: thiC (KHQ06_04065).
7. 4-Amino-2-methyl-5-(phosphooxymethyl)pyrimidine => 4-Amino-5-hydroxymethyl-2-methylpyrimidine diphosphate. ATP + 4-Amino-2-methyl-5-(phosphooxymethyl)pyrimidine <=> ADP + 4-Amino-5-hydroxymethyl-2-methylpyrimidine diphosphate (R04509, EC 2.7.4.7). Catalysed by hydroxymethylpyrimidine/phosphomethylpyrimidine kinase: thiD (KHQ06_04115).
8. 4-Amino-5-hydroxymethyl-2-methylpyrimidine diphosphate + 2-(2-Carboxy-4-methylthiazol-5-yl)ethyl phosphate => Thiamin monophosphate. 4-Amino-5-hydroxymethyl-2-methylpyrimidine diphosphate + 2-(2-Carboxy-4-methylthiazol-5-yl)ethyl phosphate <=> Thiamin monophosphate + Diphosphate + CO2 (R10712, EC 2.5.1.3). Catalysed by thiamine-phosphate pyrophosphorylase: KHQ06_04235.
9. Thiamin monophosphate => Thiamin diphosphate. ATP + Thiamin monophosphate <=> ADP + Thiamin diphosphate (R00617, EC 2.7.4.16). Catalysed by thiamine-monophosphate kinase: KHQ06_34050.

NAD biosynthesis, aspartate => quinolinate => NAD (module M00115, partly present):
1. L-Aspartate => Iminoaspartate. Reaction R00481 or R07410 or R07407. No gene is listed for this step.
2. Iminoaspartate => Quinolinate. Quinolinate + 2 H2O + Orthophosphate <=> Iminoaspartate + Glycerone phosphate (R04292, EC 2.5.1.72). Catalysed by quinolinate synthase: nadA (KHQ06_18090).
3. Quinolinate => Nicotinate D-ribonucleotide. Nicotinate D-ribonucleotide + Diphosphate + CO2 <=> Quinolinate + 5-Phospho-alpha-D-ribose 1-diphosphate (R03348, EC 2.4.2.19). Catalysed by nicotinate-nucleotide pyrophosphorylase (carboxylating): KHQ06_18100.
4. Nicotinate D-ribonucleotide => Deamino-NAD+. ATP + Nicotinate D-ribonucleotide <=> Diphosphate + Deamino-NAD+ (R03005, EC 2.7.7.18). Catalysed by nicotinate-nucleotide adenylyltransferase: nadD (KHQ06_35025).
5. Deamino-NAD+ => NAD+. ATP + Deamino-NAD+ + Ammonia <=> AMP + Diphosphate + NAD+ (R00189, EC 6.3.1.5). Catalysed by NAD+ synthase: nadE (KHQ06_34830). Alternatively: ATP + Deamino-NAD+ + L-Glutamine + H2O <=> AMP + Diphosphate + NAD+ + L-Glutamate (R00257, EC 6.3.5.1). Catalysed by NAD+ synthase (glutamine-hydrolysing): KHQ06_28465.

Pantothenate biosynthesis, valine/L-aspartate => pantothenate (module M00119, partly present):
1. L-Valine <=> 3-Methyl-2-oxobutanoic acid. L-Valine + 2-Oxoglutarate <=> 3-Methyl-2-oxobutanoic acid + L-Glutamate (R01214, EC 2.6.1.42). Catalysed by branched-chain amino acid aminotransferase: KHQ06_16980.
2. 3-Methyl-2-oxobutanoic acid => 2-Dehydropantoate. 5,10-Methylenetetrahydrofolate + 3-Methyl-2-oxobutanoic acid + H2O <=> Tetrahydrofolate + 2-Dehydropantoate (R01226, EC 2.1.2.11). Catalysed by 3-methyl-2-oxobutanoate hydroxymethyltransferase: panB (KHQ06_16415).
3. 2-Dehydropantoate => (R)-Pantoate. (R)-Pantoate + NADP+ <=> 2-Dehydropantoate + NADPH + H+ (R02472, EC 1.1.1.169). Catalysed by 2-dehydropantoate 2-reductase: KHQ06_22325.
4. New starting compound: L-Aspartate => beta-Alanine. L-Aspartate <=> beta-Alanine + CO2 (R00489, EC 4.1.1.11). Catalysed by aspartate 1-decarboxylase: KHQ06_08350.
5. (R)-Pantoate + beta-Alanine => Pantothenate. Reaction R02473. No gene is listed for this step.

C1-unit interconversion, prokaryotes (module M00140, partly present):
1. Tetrahydrofolate => 5,10-Methylenetetrahydrofolate. 5,10-Methylenetetrahydrofolate + Glycine + H2O <=> Tetrahydrofolate + L-Serine (R00945, EC 2.1.2.1). Catalysed by glycine hydroxymethyltransferase: KHQ06_11765.
2. 5,10-Methylenetetrahydrofolate <=> 5,10-Methenyltetrahydrofolate. 5,10-Methylenetetrahydrofolate + NADP+ <=> 5,10-Methenyltetrahydrofolate + NADPH (R01220, EC 1.5.1.5). Catalysed by methylenetetrahydrofolate dehydrogenase (NADP+) / methenyltetrahydrofolate cyclohydrolase: KHQ06_21855.
3. 5,10-Methenyltetrahydrofolate <=> 10-Formyltetrahydrofolate. 5,10-Methenyltetrahydrofolate + H2O <=> 10-Formyltetrahydrofolate + H+ (R01655, EC 3.5.4.9). Catalysed by methylenetetrahydrofolate dehydrogenase (NADP+) / methenyltetrahydrofolate cyclohydrolase: KHQ06_21855; methenyltetrahydrofolate cyclohydrolase: KHQ06_21865.
4. 10-Formyltetrahydrofolate => Tetrahydrofolate. Reaction R00943. No gene is listed for this step.

Further reactions:
Cobalt-sirohydrochlorin => Cobalt-factor III. Cobalt-sirohydrochlorin + S-Adenosyl-L-methionine <=> Cobalt-factor III + S-Adenosyl-L-homocysteine (R05808, EC 2.1.1.151). Catalysed by precorrin-2 C20-methyltransferase / precorrin-3B C17-methyltransferase: cobJ.
Cobalt-precorrin 4 => Cobalt-precorrin 5A. Cobalt-precorrin 4 + S-Adenosyl-L-methionine <=> Cobalt-precorrin 5A + S-Adenosyl-L-homocysteine (R05810, EC 2.1.1.271). Catalysed by precorrin-4/cobalt-precorrin-4 C11-methyltransferase: cobM.
Cobalt-precorrin 6 => Cobalt-dihydro-precorrin 6. Cobalt-precorrin 6 + NADH + H+ <=> Cobalt-dihydro-precorrin 6 + NAD+ (R05812, EC 1.3.1.106). Catalysed by precorrin-6A/cobalt-precorrin-6A reductase: KHQ06_26065.
Cobalt-dihydro-precorrin 6 => Cobalt-precorrin 7. Cobalt-dihydro-precorrin 6 + S-Adenosyl-L-methionine <=> Cobalt-precorrin 7 + S-Adenosyl-L-homocysteine + CO2 (R07774, EC 2.1.1.196). Catalysed by precorrin-6B C5,15-methyltransferase / cobalt-precorrin-6B C5,C15-methyltransferase: cbiE.
Cobalt-precorrin 7 => Cobalt-precorrin 8. Cobalt-precorrin 7 + S-Adenosyl-L-methionine <=> Cobalt-precorrin 8 + S-Adenosyl-L-homocysteine (R07775, EC 2.1.1.289). Catalysed by precorrin-6B C5,15-methyltransferase / cobalt-precorrin-6B C5,C15-methyltransferase: cbiE.
Cobalt-precorrin 8 <=> Cobyrinate (R05814, EC 5.4.99.60). Catalysed by precorrin-8X/cobalt-precorrin-8 methylmutase: KHQ06_26050.
Cobyrinate => Cob(II)yrinate a,c diamide. Cobyrinate + 2 L-Glutamine + 2 ATP + 2 H2O <=> Cob(II)yrinate a,c diamide + 2 L-Glutamate + 2 ADP + 2 Orthophosphate (R05815, EC 6.3.5.11). Catalysed by cobyrinic acid a,c-diamide synthase: KHQ06_32850.
2-Polyprenyl-6-hydroxyphenol => 2-Polyprenyl-6-methoxyphenol. 2-Polyprenyl-6-hydroxyphenol + S-Adenosyl-L-methionine <=> 2-Polyprenyl-6-methoxyphenol + S-Adenosyl-L-homocysteine (R08769, EC 2.1.1.222). Catalysed by 2-polyprenyl-6-hydroxyphenyl methylase / 3-demethylubiquinone-9 3-methyltransferase: ubiG (KHQ06_14545).
2-Methoxy-6-all-trans-polyprenyl-1,4-benzoquinol => 5-Methoxy-2-methyl-3-(all-trans-polyprenyl)benzene-1,4-diol. S-Adenosyl-L-methionine + 2-Methoxy-6-all-trans-polyprenyl-1,4-benzoquinol <=> S-Adenosyl-L-homocysteine + 5-Methoxy-2-methyl-3-(all-trans-polyprenyl)benzene-1,4-diol (R09737, EC 2.1.1.201). Catalysed by demethylmenaquinone methyltransferase / 2-methoxy-6-polyprenyl-1,4-benzoquinol methylase: KHQ06_09390.
3-Demethylubiquinol => Ubiquinol. S-Adenosyl-L-methionine + 3-Demethylubiquinol <=> S-Adenosyl-L-homocysteine + Ubiquinol (R12657, EC 2.1.1.64). Catalysed by 2-polyprenyl-6-hydroxyphenyl methylase / 3-demethylubiquinone-9 3-methyltransferase: ubiG.
3-Hydroxyanthranilate => 2-Amino-3-carboxymuconate semialdehyde. 3-Hydroxyanthranilate + Oxygen <=> 2-Amino-3-carboxymuconate semialdehyde (R02665, EC 1.13.11.6). Catalysed by 3-hydroxyanthranilate 3,4-dioxygenase: KHQ06_24255.
D-Fructose 6-phosphate => D-Mannose 6-phosphate. D-Mannose 6-phosphate <=> D-Fructose 6-phosphate (R00772, EC 5.3.1.8). Catalysed by mannose-6-phosphate isomerase: manA (KHQ06_12785).
D-Mannose 1-phosphate => GDP-mannose. GTP + D-Mannose 1-phosphate <=> Diphosphate + GDP-mannose (R00885, EC 2.7.7.13). Catalysed by mannose-1-phosphate guanylyltransferase: KHQ06_12755.
D-Glucose 1-phosphate => UDP-glucose. UTP + D-Glucose 1-phosphate <=> Diphosphate + UDP-glucose (R00289, EC 2.7.7.9). Catalysed by UTP--glucose-1-phosphate uridylyltransferase: KHQ06_10490, KHQ06_17790.
2-Oxo-3-hydroxy-4-phosphobutanoate <=> O-Phospho-4-hydroxy-L-threonine. O-Phospho-4-hydroxy-L-threonine + 2-Oxoglutarate <=> 2-Oxo-3-hydroxy-4-phosphobutanoate + L-Glutamate (R05085, EC 2.6.1.52). Catalysed by phosphoserine aminotransferase: KHQ06_02730.
Pyridoxine phosphate => Pyridoxal phosphate. Pyridoxine phosphate + Oxygen <=> Hydrogen peroxide + Pyridoxal phosphate (R00278, EC 1.4.3.5). Catalysed by pyridoxamine 5'-phosphate oxidase: pdxH (KHQ06_02760), KHQ06_25065.
Thiamin monophosphate => Thiamine. Thiamin monophosphate + H2O <=> Thiamine + Orthophosphate (R02135, EC 3.1.3.1). Catalysed by alkaline phosphatase: KHQ06_23105.
(2S)-2-Phospholactate => (2S)-Lactyl-2-diphospho-5'-guanosine. (2S)-2-Phospholactate + GTP <=> (2S)-Lactyl-2-diphospho-5'-guanosine + Diphosphate (R09397, EC 2.7.7.68). Catalysed by 2-phospho-L-lactate/phosphoenolpyruvate guanylyltransferase: cofC (KHQ06_34075).
(2S)-Lactyl-2-diphospho-5'-guanosine + 7,8-Didemethyl-8-hydroxy-5-deazariboflavin => Coenzyme F420-0. 7,8-Didemethyl-8-hydroxy-5-deazariboflavin + (2S)-Lactyl-2-diphospho-5'-guanosine <=> Coenzyme F420-0 + GMP (R09398, EC 2.7.8.28). Catalysed by LPPG:FO 2-phospho-L-lactate transferase: KHQ06_12815.
(2R)-O-Phospho-3-sulfolactate => (2R)-3-Sulfolactate. (2R)-O-Phospho-3-sulfolactate + H2O <=> (2R)-3-Sulfolactate + Orthophosphate (R05789, EC 3.1.3.71). Catalysed by 2-phosphosulfolactate phosphatase: KHQ06_14815.
GTP => (8S)-3',8-Cyclo-7,8-dihydroguanosine 5'-triphosphate. GTP + S-Adenosyl-L-methionine + Reduced acceptor <=> (8S)-3',8-Cyclo-7,8-dihydroguanosine 5'-triphosphate + 5'-Deoxyadenosine + L-Methionine + Acceptor (R09394, EC 4.1.99.22). Catalysed by GTP 3',8-cyclase: moaA (KHQ06_34845).
Precursor Z => Molybdopterin. Precursor Z + 2 Thiocarboxy-[sulfur-carrier protein] <=> Molybdopterin + 2 Sulfur-carrier protein (R09395, EC 2.8.1.12). Catalysed by molybdopterin synthase catalytic subunit: KHQ06_34860.
Adenylated molybdopterin => Molybdoenzyme molybdenum cofactor. Adenylated molybdopterin + Molybdate <=> Molybdoenzyme molybdenum cofactor + AMP + H2O (R09735, EC 2.10.1.1). Catalysed by molybdopterin molybdotransferase: KHQ06_10495, KHQ06_34850.
3-Aminopropanal => beta-Alanine. 3-Aminopropanal + NAD+ + H2O <=> beta-Alanine + NADH + H+ (R00904, EC 1.2.1.3). Catalysed by aldehyde dehydrogenase (NAD+): KHQ06_04870, KHQ06_13505.
8-Amino-7-(carboxyamino)nonanoate => Dethiobiotin. 8-Amino-7-(carboxyamino)nonanoate + ATP <=> Dethiobiotin + ADP + Orthophosphate (R12934, EC 6.3.3.3). Catalysed by dethiobiotin synthetase: bioD.
L-Glutamate => gamma-L-Glutamyl-L-cysteine. ATP + L-Glutamate + L-Cysteine <=> ADP + Orthophosphate + gamma-L-Glutamyl-L-cysteine (R00894, EC 6.3.2.2). Catalysed by glutamate---cysteine ligase: egtA (KHQ06_11065).
D-Ribose 5-phosphate + D-Glyceraldehyde 3-phosphate + L-Glutamine => Pyridoxal phosphate. D-Ribose 5-phosphate + D-Glyceraldehyde 3-phosphate + L-Glutamine <=> Pyridoxal phosphate + L-Glutamate + 3 H2O + Orthophosphate (R10089, EC 4.3.3.6). Catalysed by pyridoxal 5'-phosphate synthase pdxS subunit: pdxS (KHQ06_29270); pyridoxal 5'-phosphate synthase pdxT subunit: pdxT (KHQ06_29185).
Chorismate => 4-Amino-4-deoxychorismate. Chorismate + L-Glutamine <=> 4-Amino-4-deoxychorismate + L-Glutamate (R01716, EC 2.6.1.85). Catalysed by para-aminobenzoate synthetase: pabB (KHQ06_15780).
4-Amino-4-deoxychorismate => 4-Aminobenzoate. 4-Amino-4-deoxychorismate <=> 4-Aminobenzoate + Pyruvate (R05553, EC 4.1.3.38). Catalysed by 4-amino-4-deoxychorismate lyase: KHQ06_03105.
Phylloquinone => Phylloquinol. Phylloquinone + NADH + H+ <=> Phylloquinol + NAD+ (R03816, EC 1.6.5.2). Catalysed by NAD(P)H dehydrogenase (quinone): KHQ06_03745.
Heme => Heme O. Heme + H2O + trans,trans-Farnesyl diphosphate <=> Heme O + Diphosphate (R07411, EC 2.5.1.141). Catalysed by heme o synthase: KHQ06_28045.
Heme O => Heme A. Heme O + H2O + 2 Acceptor <=> Heme A + 2 Reduced acceptor (R07412, EC 1.17.99.9). Catalysed by heme a synthase: KHQ06_27880.
GTP => 7,8-Dihydroneopterin 3'-triphosphate. GTP + H2O <=> 7,8-Dihydroneopterin 3'-triphosphate + Formate (R00424, EC 3.5.4.16). Catalysed by GTP cyclohydrolase IA: folE.
4-Methyl-5-(2-phosphooxyethyl)thiazole + 4-Amino-5-hydroxymethyl-2-methylpyrimidine diphosphate => Thiamin monophosphate. 4-Amino-5-hydroxymethyl-2-methylpyrimidine diphosphate + 4-Methyl-5-(2-phosphooxyethyl)thiazole <=> Diphosphate + Thiamin monophosphate (R03223, EC 2.5.1.3). Catalysed by thiamine-phosphate pyrophosphorylase: KHQ06_04235.
Menaquinone => Menaquinol. Menaquinone + H+ + NADH <=> Menaquinol + NAD+ (R02964, EC 1.6.5.2). Catalysed by NAD(P)H dehydrogenase (quinone): KHQ06_03745.
NAD+ => NADP+. ATP + NAD+ <=> ADP + NADP+ (R00104, EC 2.7.1.23). Catalysed by NAD+ kinase: KHQ06_19120.
Dihydrofolate <=> Folate. Dihydrofolate + NAD+ <=> Folate + NADH + H+ (R02235, EC 1.5.1.3). Catalysed by dihydrofolate reductase: KHQ06_10160.
Folate => Tetrahydrofolate. Tetrahydrofolate + 2 NAD+ <=> Folate + 2 NADH + 2 H+ (R00937, EC 1.5.1.3). Catalysed by dihydrofolate reductase: KHQ06_10160.
Tetrahydrofolate <=> THF-L-glutamate. ATP + Tetrahydrofolate + L-Glutamate <=> ADP + Orthophosphate + THF-L-glutamate (R00942, EC 6.3.2.17). Catalysed by dihydrofolate synthase / folylpolyglutamate synthase: KHQ06_35490.
Folate => Tetrahydrofolate. Tetrahydrofolate + 2 NADP+ <=> Folate + 2 NADPH + 2 H+ (R00940, EC 1.5.1.3). Catalysed by dihydrofolate reductase: KHQ06_10160.
Dihydrofolate <=> Folate. Dihydrofolate + NADP+ <=> Folate + NADPH + H+ (R02236, EC 1.5.1.3). Catalysed by dihydrofolate reductase: KHQ06_10160.
Thiamine => 5-(2-Hydroxyethyl)-4-methylthiazole + 4-Amino-5-hydroxymethyl-2-methylpyrimidine. Thiamine + H2O <=> 4-Amino-5-hydroxymethyl-2-methylpyrimidine + 5-(2-Hydroxyethyl)-4-methylthiazole + H+ (R02133, EC 3.5.99.2). Catalysed by thiaminase (transcriptional activator TenA): KHQ06_32395.
4-Amino-5-hydroxymethyl-2-methylpyrimidine => 4-Amino-2-methyl-5-(phosphooxymethyl)pyrimidine. ATP + 4-Amino-5-hydroxymethyl-2-methylpyrimidine <=> ADP + 4-Amino-2-methyl-5-(phosphooxymethyl)pyrimidine (R03471, EC 2.7.1.49). Catalysed by hydroxymethylpyrimidine/phosphomethylpyrimidine kinase: thiD.
Enzyme N6-(dihydrolipoyl)lysine <=> Enzyme N6-(lipoyl)lysine. Enzyme N6-(dihydrolipoyl)lysine + NAD+ <=> Enzyme N6-(lipoyl)lysine + NADH + H+ (R07618, EC 1.8.1.4). Catalysed by dihydrolipoyl dehydrogenase: lpdA (KHQ06_03760), lpdA (KHQ06_16515).
Nicotinamide => Nicotinate. Nicotinamide + H2O <=> Nicotinate + Ammonia (R01268, EC 3.5.1.19). Catalysed by nicotinamidase/pyrazinamidase: KHQ06_37890.
Nicotinate => Nicotinate D-ribonucleotide. Nicotinate D-ribonucleotide + Diphosphate + ADP + Orthophosphate <=> Nicotinate + 5-Phospho-alpha-D-ribose 1-diphosphate + ATP + H2O + H+ (R01724, EC 6.3.4.21). Catalysed by nicotinate phosphoribosyltransferase: KHQ06_37880.
Cob(I)alamin => Cobamide coenzyme. ATP + Cob(I)alamin <=> Triphosphate + Cobamide coenzyme (R01492, EC 2.5.1.17). Catalysed by cob(I)alamin adenosyltransferase: KHQ06_00010; cob(I)alamin adenosyltransferase: cobO.
L-Cysteine => [Enzyme]-S-sulfanylcysteine. [Enzyme]-cysteine + L-Cysteine <=> [Enzyme]-S-sulfanylcysteine + L-Alanine (R07460, EC 2.8.1.7). Catalysed by cysteine desulfurase: KHQ06_11060, KHQ06_34495.
Reduced FMN => Dimethylbenzimidazole. Reduced FMN + Oxygen <=> Dimethylbenzimidazole + D-Erythrose 4-phosphate + H2O (R09083, EC 1.13.11.79). Catalysed by 5,6-dimethylbenzimidazole synthase: bluB (KHQ06_12925).
7,8-Dihydrobiopterin => Tetrahydrobiopterin. Tetrahydrobiopterin + NADP+ <=> 7,8-Dihydrobiopterin + NADPH + H+ (R11765, EC 1.5.1.3). Catalysed by dihydrofolate reductase: KHQ06_10160.
THF-polyglutamate <=> THF-polyglutamate. ATP + THF-polyglutamate(n) + L-Glutamate <=> ADP + Orthophosphate + THF-polyglutamate(n+1) (R04241, EC 6.3.2.17). Catalysed by dihydrofolate synthase / folylpolyglutamate synthase: KHQ06_35490.

Modules complete in this genome:
Tetrahydrofolate biosynthesis, GTP => THF (M00126)
Adenine ribonucleotide biosynthesis, IMP => ADP,ATP (M00049)
Pyrimidine ribonucleotide biosynthesis, UMP => UDP/UTP,CDP/CTP (M00052)
Coenzyme A biosynthesis, pantothenate => CoA (M00120)
Biotin biosynthesis, pimeloyl-ACP/CoA => biotin (M00123)
Lipoic acid biosynthesis, plants and bacteria, octanoyl-ACP => dihydrolipoyl-E2/H (M00881)
Pyridoxal phosphate biosynthesis, R5P + glyceraldehyde-3P + glutamine => pyridoxal-P (M00916)
